One subsystem of AGORA2 Streptococcus agalactiae BSU108, a genome-scale metabolic model of Streptococcus agalactiae BSU108, version 2.01: 10 reactions and 14 genes.

1. Amide hydrolase
   Amide + H2O ⇌ R total + Ammonium  (cytosol)
   Genes: SAG0109_RS113910

2. D-Glyceraldehyde 3-phosphate phosphatase
   L-arginine + Glyceraldehyde 3-phosphate ⇌ H+ + L-N2-(2-Carboxyethyl)arginine + phosphate  (cytosol)
   Genes: SAG0109_RS113185 or murA or SAG0109_RS113070 or murA

3. Carboxylic Acid Dissociation, EC 4.2.1.1
   CO2 + H2O ⇌ H+ + Bicarbonate  (cytosol)
   Genes: SAG0109_RS111310 or (QOR44_RS00825 or QOR44_RS02155)

4. S-Adenosyl-L-Methionine:tRNA Guanine N7-Methyltransferase;, EC 2.1.1.33
   tRNA-Containing-N7-Methylguanine + S-Adenosyl-L-homocysteine + H+ ⇌ tRNA-Guanine + S-Adenosyl-L-methionine  (cytosol)
   Genes: WP_001121910.1 or WP_000670050.1

5. alcohol:NAD+ oxidoreductase
   2-Hydroxymethylnaphthalene + NAD+ ⇌ 2-Naphthaldehyde + H+ + NADH  (cytosol)
   Genes: SAG0109_RS120360 or SAG0109_RS118515 or QOR44_RS07990 or SAG0109_RS118510

6. alcohol:NAD+ oxidoreductase
   1-Hydroxymethylnaphthalene + NAD+ ⇌ 1-Naphthaldehyde + H+ + NADH  (cytosol)
   Genes: SAG0109_RS118510 or QOR44_RS07990 or SAG0109_RS120360 or SAG0109_RS118515

7. primary_alcohol:NAD+ oxidoreductase
   Primary alcohol + NAD+ ⇌ Aldehyde + H+ + NADH  (cytosol)
   Genes: SAG0109_RS118510 or QOR44_RS07990 or SAG0109_RS120360 or SAG0109_RS118515

8. Secondary_alcohol:NAD+ oxidoreductase
   Secondary alcohol + NAD+ ⇌ H+ + Ketone + NADH  (cytosol)
   Genes: QOR44_RS07990 or SAG0109_RS118510 or SAG0109_RS118515 or SAG0109_RS120360

9. CTP:D-Tagatose 6-Phosphate 1-Phosphotransferase
   D-tagatofuranose 6-phosphate(2-) + CTP ⇌ D-tagatofuranose 1,6-bisphosphate(4-) + CDP + H+  (cytosol)
   Genes: SAG0109_RS114960

10. ITP:D-Tagatose 6-Phosphate 1-Phosphotransferase
   D-tagatofuranose 6-phosphate(2-) + ITP(3-) ⇌ D-tagatofuranose 1,6-bisphosphate(4-) + H+ + IDP(3-)  (cytosol)
   Genes: SAG0109_RS114960

Subsystem: Miscellaneous